One subsystem of 1262998.0 (lanl/friendlyNets), a genome-scale metabolic model of Firmicutes bacterium CAG:102: 3 reactions.
The model file names no subsystems; reactions are grouped by the subsystem or pathway that their identifiers have in BiGG, VMH, KEGG or MetaCyc, so a group may be only a fragment of its pathway.

reaction | equation | compartment | EC | gene rule | PMID
1,4-dihydroxy-2-naphthoate octaprenyltransferase | 1-4-Dihydroxy-2-naphthoate + Farnesylfarnesylgeraniol -> 2-Demethylmenaquinol 8 + CO2 + PPi | cytosol | 2.5.1.74 | - | -
S-adenosylmethione:2-demthylmenaquinole methyltransferase (menaquinone 8) | S-Adenosyl-L-methionine + 2-Demethylmenaquinol 8 -> S-Adenosyl-homocysteine + H+ + Menaquinol 8 | cytosol | 2.1.1.163 | - | -
5-demethylubiquinone-8 methyltransferase | S-Adenosyl-L-methionine + 2-Octaprenyl-3-methyl-5-hydroxy-6-methoxy-1,4-benzoquinone -> S-Adenosyl-homocysteine + H+ + Ubiquinol-8 | cytosol | 2.1.1.64 | - | -

Subsystem: superpathway of chorismate metabolism